Glycerolipid metabolism in an organism or community that the file does not name
Subsystem of gel_base_model (margu2/iGEL604-GEM), a genome-scale metabolic model of an organism or community that the file does not name. It holds 16 reactions and 14 genes.

reaction | equation | compartment | EC | gene rule | PMID
R00289: UTP:alpha-D-glucose-1-phosphate uridylyltransferase | UTP + D-Glucose 1-phosphate ⇌ Diphosphate + UDP-glucose | system | 2.7.7.9, 2.7.7.64 | IB49_08890 | -
R02689: UDP-alpha-D-glucose:1,2-diacyl-sn-glycerol 3-beta-D-glucosyltransferase | UDP-glucose + 1,2-Diacyl-sn-glycerol ⇌ UDP + 3-D-Glucosyl-1,2-diacylglycerol | system | 2.4.1.315, 2.4.1.336 | IB49_11370 | -
R04377: UDP-alpha-D-glucose:1,2-diacyl-3-O-(beta-D-glucopyranosyl)-sn-glycerol 6-glucosyltransferase | UDP-glucose + 3-D-Glucosyl-1,2-diacylglycerol ⇌ UDP + Diglucosyldiacylglycerol | system | 2.4.1.315 | IB49_11370 | -
R05081: Phosphatidylglycerol:membrane-derived-oligosaccharide-D-glucose glycerophosphotransferase | Phosphatidylglycerol + Diglucosyldiacylglycerol ⇌ 1,2-Diacyl-sn-glycerol + Glycerophosphoglycoglycerolipid | system | 2.7.8.20 | IB49_11305 | -
R02240: ATP:1,2-diacylglycerol 3-phosphotransferase | ATP + 1,2-Diacyl-sn-glycerol ⇌ ADP + Phosphatidate | system | 2.7.1.107 | IB49_12035 | -
R02241: acyl-CoA:1-acyl-sn-glycerol-3-phosphate 2-O-acyltransferase | CoA + Phosphatidate ⇌ Acyl-CoA + 1-Acyl-sn-glycerol 3-phosphate | system | 2.3.1.51 | IB49_02905 | -
R12241: acyl phosphoate:sn-glycerol 3-phosphate acyltransferase | sn-Glycerol 3-phosphate + Acyl phosphate ⇌ Orthophosphate + 1-Acyl-sn-glycerol 3-phosphate | system | 2.3.1.275 | IB49_00865 | -
R10849: phosphatidylglycerol:Glc-alpha1->2Glc-alpha1->3acyl2Gro glycerophosphotransferase | Phosphatidylglycerol + alpha-Kojibiosyldiacylglycerol ⇌ 1,2-Diacyl-sn-glycerol + Glycerophosphoglycoglycerolipid (C20897) | system | 2.7.8.20 | IB49_11305 | -
R10850: UDP-alpha-D-glucose:1,2-diacyl-sn-glycerol 3-alpha-D-glucosyltransferase | UDP-glucose + 1,2-Diacyl-sn-glycerol ⇌ UDP + 1,2-Diacyl-3-alpha-D-glucosyl-sn-glycerol | system | 2.4.1.337 | IB49_02675 | -
R00841: sn-glycerol-3-phosphate phosphohydrolase | H2O + sn-Glycerol 3-phosphate ⇌ Orthophosphate + Glycerol | system | 3.1.3.21 | IB49_06945 | -
R01034: glycerol:NAD+ 2-oxidoreductase | NAD+ + Glycerol ⇌ NADH + H+ + Glycerone | system | 1.1.1.6 | IB49_18420 | -
R01041: glycerol:NADP+ oxidoreductase | NADP+ + Glycerol ⇌ NADPH + H+ + D-Glyceraldehyde | system | 1.1.1.2, 1.1.1.21, 1.1.1.72, 1.1.1.372 | IB49_13225 | -
R01752: D-Glyceraldehyde:NAD+ oxidoreductase | H2O + NAD+ + D-Glyceraldehyde ⇌ NADH + H+ + D-Glycerate | system | 1.2.1.3 | IB49_05715 | -
R08572: ATP:(R)-glycerate 2-phosphotransferase | ATP + D-Glycerate ⇌ ADP + 2-Phospho-D-glycerate | system | 2.7.1.165 | IB49_09940 | -
R03119: propane-1,3-diol:NAD+ 1-oxidoreductase | NADH + H+ + 3-Hydroxypropanal → NAD+ + Propane-1,3-diol | system | 1.1.1.202 | IB49_13915 | -
R12240: acyl-[acyl-carrier protein]:phosphate acyltransferase | Orthophosphate + Acyl-[acyl-carrier protein] ⇌ Acyl-carrier protein + Acyl phosphate | system | 2.3.1.274 | IB49_16170 | -